One subsystem of SRR9220022.asm1 (Gibbons-Lab/2021_microbiome_course_data), a genome-scale metabolic model of an organism or community that the file does not name: 18 reactions and 31 genes.
The model file names no subsystems; reactions are grouped by the subsystem or pathway that their identifiers have in BiGG, VMH, KEGG or MetaCyc, so a group may be only a fragment of its pathway.

1. 3-sulfino-alanine transaminase (irreversible), EC 2.6.1.1
   3-Sulfino-L-alanine + 2-Oxoglutarate + H+ <=> 3-Sulfinopyruvate + L-Glutamate  (cytosol)
   Genes: k141_262_34 or k141_494_122

2. Alanyl aminopeptidase (cys-gly), EC 3.4.11.1, 3.4.11.2, 3.4.11.23, 3.4.13.-, 3.4.13.18
   Cys Gly + H2O => L-Cysteine + Glycine  (cytosol)
   Genes: k141_1047_1 or k141_1314_101 or k141_1399_62 or k141_608_40 or k141_916_117 or k141_916_6 or (k141_70_27 and k141_826_23)

3. Cysteine Desulfhydrase, EC 4.4.1.1, 4.4.1.28, 4.4.1.8
   L-Cysteine + H2O => Hydrogen sulfide + Ammonium + Pyruvate  (cytosol)
   Genes: k141_255_16 or k141_608_112 or k141_994_16

4. Cysteine synthase, EC 2.5.1.47, 2.5.1.65
   O-Acetyl-L-serine + Hydrogen sulfide => Acetate + L-Cysteine + H+  (cytosol)
   Genes: k141_608_111 or k141_785_77 or k141_882_21 or k141_974_19 or k141_987_36

5. Cysteine desulfurase
   L-Cysteine <=> L-Alanine + Sulfur  (cytosol)
   Genes: k141_608_40

6. Cysteine transaminase, EC 2.6.1.1, 2.6.1.3
   2-Oxoglutarate + L-Cysteine => L-Glutamate + Mercaptopyruvate  (cytosol)
   Genes: k141_262_34 or k141_494_122 or k141_916_169

7. Cysteine synthase, EC 2.5.1.47, 2.5.1.65
   O-Acetyl-L-serine + Hydrogen sulfide => Acetate + L-Cysteine + H+  (cytosol)
   Genes: k141_882_21 or k141_987_36

8. ASPA2
   3-Sulfino-L-alanine + 2-Oxoglutarate + H+ => 3-Sulfinopyruvate + L-Glutamate  (cytosol)
   Genes: k141_916_169

9. Sulfate adenyltransferase, EC 2.7.7.4
   ATP + GTP + H2O + Sulfate => Adenosine 5'-phosphosulfate + GDP + Phosphate + Diphosphate  (cytosol)
   Genes: k141_262_102 and k141_262_103

10. Adenylyl-sulfate kinase, EC 2.7.1.25
   Adenosine 5'-phosphosulfate + ATP => ADP + H+ + 3'-Phosphoadenylyl sulfate  (cytosol)
   Genes: k141_262_101 or k141_262_103 or (k141_262_102 and k141_262_103)

11. Phosphoadenylyl-sulfate reductase (thioredoxin), EC 1.8.4.8
   3'-Phosphoadenylyl sulfate + Reduced thioredoxin => 2 H+ + Adenosine 3',5'-bisphosphate + Sulfite + Oxidized thioredoxin  (cytosol)
   Genes: k141_15_11 or k141_195_50 or k141_916_90

12. 3',5'-bisphosphate nucleotidase, EC 3.1.3.7, 3.1.3.97
   H2O + Adenosine 3',5'-bisphosphate => AMP + Phosphate  (cytosol)
   Genes: k141_262_99

13. Sulfite reductase (NADPH2), EC 1.8.1.2
   5 H+ + 3 NADPH + Sulfite => 3 H2O + Hydrogen sulfide + 3 NADP+  (cytosol)
   Genes: k141_533_26 or k141_987_56

14. Phosphoadenylyl-sulfate reductase (glutaredoxin), EC 1.8.4.8
   Glutaredoxin (reduced) + 3'-Phosphoadenylyl sulfate => Glutaredoxin (oxidized) + 2 H+ + Adenosine 3',5'-bisphosphate + Sulfite  (cytosol)
   Genes: k141_1155_2

15. Serine O-acetyltransferase, EC 2.3.1.30
   Acetyl-CoA + L-Serine <=> O-Acetyl-L-serine + CoA  (cytosol)
   Genes: k141_277_84 or k141_456_11

16. Cysteine synthase  Thiosulfate, EC 2.5.1.47, 2.5.1.49, 4.2.99.8
   O-Acetyl-L-serine + Reduced thioredoxin + Thiosulfate => Acetate + L-Cysteine + H+ + Sulfite + Oxidized thioredoxin  (cytosol)
   Genes: k141_882_21 or k141_974_19 or k141_987_36

17. O-acetyl-L-serine sulfhydrylase, EC 2.5.1.47
   O-Acetyl-L-serine + Thiosulfate => Acetate + S-Sulfo-L-cysteine  (cytosol)
   Genes: k141_608_112 or k141_882_21 or k141_987_36

18. S-sulfo-L-cysteine sulfite lyase
   2 Reduced glutathione + S-Sulfo-L-cysteine => L-Cysteine + Oxidized glutathione + H+ + Sulfite  (cytosol)

Genes: k141_262_34, k141_494_122, k141_262_101, k141_262_103, k141_262_102, k141_882_21, k141_974_19, k141_987_36, k141_1047_1, k141_1314_101, k141_1399_62, k141_608_40, k141_916_117, k141_916_6, k141_70_27, k141_826_23, k141_916_169, k141_262_99, k141_255_16, k141_608_112, k141_994_16, k141_608_111, k141_785_77, k141_15_11, k141_195_50, k141_916_90, k141_1155_2, k141_277_84, k141_456_11, k141_533_26, k141_987_56

Subsystem: Cysteine Metabolism